model_Formicicum_model (pg42876/Formicicum_project): O-Antigen nucleotide sugar biosynthesis
Organism: an organism or community that the file does not name
3 reactions and 3 genes.

- UTP + N-Acetyl-alpha-D-glucosamine 1-phosphate <-> Diphosphate + UDP-N-acetyl-alpha-D-glucosamine in the cytoplasmic. UTP + N-Acetyl-alpha-D-glucosamine 1-phosphate <=> Diphosphate + UDP-N-acetyl-alpha-D-glucosamine (EC 2.7.7.23), encoded by A994_10098. KEGG R00416.
- UDP-N-acetyl-alpha-D-glucosamine + H2O <-> UDP + N-Acetyl-D-mannosamine in the cytoplasmic. UDP-N-acetyl-alpha-D-glucosamine + H2O <=> N-Acetyl-D-mannosamine + UDP (EC 5.1.3.14, 3.2.1.183), encoded by A994_02763 or A994_11792. KEGG R00414.
- UDP-N-acetyl-alpha-D-glucosamine <-> UDP-N-acetyl-D-mannosamine in the cytoplasmic. UDP-N-acetyl-alpha-D-glucosamine <=> UDP-N-acetyl-D-mannosamine (EC 5.1.3.14), encoded by A994_11792 or A994_02763. KEGG R00420.

Genes: A994_02763, A994_11792, A994_10098